A KEGG organism pathway
Organism: Clostridium perfringens SM101 (Prokaryotes > Bacteria > Clostridia > Clostridium)
Derived from the reference map by orthology, which does not show that the pathway is active here.

[Reaction sequence 1]
Step 1: D-Fructose 6-phosphate => D-Glucosamine 6-phosphate. L-Glutamine + D-Fructose 6-phosphate <=> L-Glutamate + D-Glucosamine 6-phosphate (R00768, EC 2.6.1.16). Catalysed by glutamine---fructose-6-phosphate transaminase (isomerizing): glmS (CPR_2322).
Step 2: D-Glucosamine 6-phosphate <=> alpha-D-Glucosamine 1-phosphate. alpha-D-Glucosamine 1-phosphate <=> D-Glucosamine 6-phosphate (R02060, EC 5.4.2.10). Catalysed by phosphoglucosamine mutase: glmM (CPR_2324).
Step 3: alpha-D-Glucosamine 1-phosphate => N-Acetyl-alpha-D-glucosamine 1-phosphate. Acetyl-CoA + alpha-D-Glucosamine 1-phosphate <=> CoA + N-Acetyl-alpha-D-glucosamine 1-phosphate (R05332, EC 2.3.1.157). Catalysed by bifunctional UDP-N-acetylglucosamine pyrophosphorylase / glucosamine-1-phosphate N-acetyltransferase: glmU (CPR_2499).
Step 4: N-Acetyl-alpha-D-glucosamine 1-phosphate => UDP-N-acetyl-alpha-D-glucosamine. UTP + N-Acetyl-alpha-D-glucosamine 1-phosphate <=> Diphosphate + UDP-N-acetyl-alpha-D-glucosamine (R00416, EC 2.7.7.23). Catalysed by bifunctional UDP-N-acetylglucosamine pyrophosphorylase / glucosamine-1-phosphate N-acetyltransferase: glmU.
Step 5: UDP-N-acetyl-alpha-D-glucosamine => UDP-N-acetyl-3-(1-carboxyvinyl)-D-glucosamine. Phosphoenolpyruvate + UDP-N-acetyl-alpha-D-glucosamine <=> UDP-N-acetyl-3-(1-carboxyvinyl)-D-glucosamine + Orthophosphate (R00660, EC 2.5.1.7). Catalysed by UDP-N-acetylglucosamine 1-carboxyvinyltransferase: murA_1 (CPR_2159), murA_2 (CPR_2616).
Step 6: UDP-N-acetyl-3-(1-carboxyvinyl)-D-glucosamine => UDP-N-acetylmuramate. UDP-N-acetylmuramate + NAD+ <=> UDP-N-acetyl-3-(1-carboxyvinyl)-D-glucosamine + NADH + H+ (R03191, EC 1.3.1.98). Catalysed by UDP-N-acetylmuramate dehydrogenase: murB (CPR_0334). Alternatively: UDP-N-acetylmuramate + NADP+ <=> UDP-N-acetyl-3-(1-carboxyvinyl)-D-glucosamine + NADPH + H+ (R03192, EC 1.3.1.98). Catalysed by UDP-N-acetylmuramate dehydrogenase: murB.

[Reaction sequence 2]
Step 1: alpha-D-Glucose => alpha-D-Glucose 6-phosphate. ATP + alpha-D-Glucose <=> ADP + alpha-D-Glucose 6-phosphate (R01786, EC 2.7.1.2). Catalysed by glucokinase: CPR_0098.
Step 2: alpha-D-Glucose 6-phosphate <=> D-Glucose 1-phosphate. D-Glucose 1-phosphate <=> alpha-D-Glucose 6-phosphate (R00959, EC 5.4.2.2). Catalysed by phosphoglucomutase: CPR_1841.
Step 3: D-Glucose 1-phosphate <=> UDP-glucose. UTP + D-Glucose 1-phosphate <=> Diphosphate + UDP-glucose (R00289, EC 2.7.7.9). Catalysed by UTP--glucose-1-phosphate uridylyltransferase: galU (CPR_0465), galU_2 (CPR_0469).

[Reaction sequence 3]
Step 1: alpha-D-Galactose => alpha-D-Galactose 1-phosphate. ATP + alpha-D-Galactose <=> ADP + alpha-D-Galactose 1-phosphate (R01092, EC 2.7.1.6). Catalysed by galactokinase: galK (CPR_1345).
Step 2: alpha-D-Galactose 1-phosphate <=> UDP-alpha-D-galactose. UDP-glucose + alpha-D-Galactose 1-phosphate <=> D-Glucose 1-phosphate + UDP-alpha-D-galactose (R00955, EC 2.7.7.12). Catalysed by UDPglucose--hexose-1-phosphate uridylyltransferase: CPR_1346.

[Reaction sequence 4 (genes listed for only part of it)]
Step 1: D-Fructose 6-phosphate <=> D-Mannose 6-phosphate. D-Mannose 6-phosphate <=> D-Fructose 6-phosphate (R00772, EC 5.3.1.8). Catalysed by mannose-6-phosphate isomerase: manA (CPR_1205).
Step 2: D-Mannose 6-phosphate <=> D-Mannose 1-phosphate. Reaction R01818. No gene is listed for this step.
Step 3: D-Mannose 1-phosphate <=> GDP-mannose. GTP + D-Mannose 1-phosphate <=> Diphosphate + GDP-mannose (R00885, EC 2.7.7.13). Catalysed by mannose-1-phosphate guanylyltransferase: CPR_2294.

[Further reactions]
UDP-glucose <=> UDP-alpha-D-galactose (R00291, EC 5.1.3.2). Catalysed by UDP-glucose 4-epimerase: galE_1 (CPR_0273), galE_2 (CPR_0468).
D-Glucosamine 6-phosphate => D-Fructose 6-phosphate. D-Glucosamine 6-phosphate + H2O <=> D-Fructose 6-phosphate + Ammonia (R00765, EC 3.5.99.6). Catalysed by glucosamine-6-phosphate deaminase: nagB (CPR_2431).
UDP-N-acetyl-alpha-D-glucosamine <=> UDP-N-acetyl-D-mannosamine (R00420, EC 5.1.3.14). Catalysed by UDP-N-acetylglucosamine 2-epimerase (non-hydrolysing): mnaA (CPR_2171).
N-Acetyl-D-mannosamine 6-phosphate <=> N-Acetyl-D-glucosamine 6-phosphate. N-Acetyl-D-glucosamine 6-phosphate <=> N-Acetyl-D-mannosamine 6-phosphate (R02087, EC 5.1.3.9). Catalysed by N-acylglucosamine-6-phosphate 2-epimerase: nanE (CPR_0174).
N-Acetyl-D-glucosamine 6-phosphate => D-Glucosamine 6-phosphate. N-Acetyl-D-glucosamine 6-phosphate + H2O <=> D-Glucosamine 6-phosphate + Acetate (R02059, EC 3.5.1.25). Catalysed by N-acetylglucosamine-6-phosphate deacetylase: nagA (CPR_2144).
N-Acetyl-D-glucosamine => N-Acetyl-D-glucosamine 6-phosphate. Protein N(pi)-phospho-L-histidine + N-Acetyl-D-glucosamine <=> Protein histidine + N-Acetyl-D-glucosamine 6-phosphate (R05199, EC 2.7.1.193). Catalysed by sugar PTS system EIIA component: CPR_0092; N-acetylglucosamine PTS system EIICBA or EIICB component: nagE (CPR_0093), nagE (CPR_0935).
Chitobiose => N-Acetyl-D-glucosamine. Chitobiose + H2O <=> 2 N-Acetyl-D-glucosamine (R00022, EC 3.2.1.52). Catalysed by hexosaminidase: CPR_0959.
N-Acetylmuramate => N-Acetylmuramic acid 6-phosphate. N-Acetylmuramate + Protein N(pi)-phospho-L-histidine <=> N-Acetylmuramic acid 6-phosphate + Protein histidine (R08559, EC 2.7.1.192). Catalysed by sugar PTS system EIIA component: CPR_0092.
alpha-D-Glucose 6-phosphate <=> beta-D-Fructose 6-phosphate (R02740, EC 5.3.1.9). Catalysed by glucose-6-phosphate isomerase: pgi (CPR_2252).
alpha-D-Glucose 6-phosphate <=> D-Fructose 6-phosphate (R13199, EC 5.3.1.9). Catalysed by glucose-6-phosphate isomerase: pgi.
D-Glucose 1-phosphate <=> ADP-glucose. ATP + D-Glucose 1-phosphate <=> Diphosphate + ADP-glucose (R00948, EC 2.7.7.27). Catalysed by glucose-1-phosphate adenylyltransferase: glgC (CPR_0086), glgD (CPR_0087).
D-Mannose => D-Mannose 6-phosphate. Protein N(pi)-phospho-L-histidine + D-Mannose <=> Protein histidine + D-Mannose 6-phosphate (R02630, EC 2.7.1.191). Catalysed by mannose PTS system EIIAB component: CPR_0804; mannose PTS system EIIC component: CPR_0805; mannose PTS system EIID component: CPR_0806.
D-Fructose => D-Fructose 6-phosphate. ATP + D-Fructose <=> ADP + D-Fructose 6-phosphate (R00760, EC 2.7.1.4). Catalysed by fructokinase: CPR_0909, CPR_1510.
D-Glucose => alpha-D-Glucose 6-phosphate. Protein N(pi)-phospho-L-histidine + D-Glucose <=> Protein histidine + alpha-D-Glucose 6-phosphate (R02738, EC 2.7.1.199). Catalysed by sugar PTS system EIIA component: CPR_0092; glucose PTS system EIICBA or EIICB component: ptsG (CPR_2124).
N-Acetyl-D-galactosamine => N-Acetyl-D-galactosamine 6-phosphate. N-Acetyl-D-galactosamine + Protein N(pi)-phospho-L-histidine <=> N-Acetyl-D-galactosamine 6-phosphate + Protein histidine (R08366, EC 2.7.1.-). Catalysed by N-acetylgalactosamine PTS system EIIA component: CPR_0400; N-acetylgalactosamine PTS system EIIB component: CPR_0397; N-acetylgalactosamine PTS system EIIC component: CPR_0398; N-acetylgalactosamine PTS system EIID component: CPR_0399.
D-Galactosamine => D-Galactosamine 6-phosphate. D-Galactosamine + Protein N(pi)-phospho-L-histidine <=> D-Galactosamine 6-phosphate + Protein histidine (R08367, EC 2.7.1.-). Catalysed by N-acetylgalactosamine PTS system EIIA component: CPR_0400.

Name of this pathway: Amino sugar and nucleotide sugar metabolism - Clostridium perfringens SM101
KEGG pathway cpr00520
Class: Metabolism > Glycan biosynthesis and metabolism

[Modules complete in this genome]
UDP-Glc biosynthesis, Glc => UDP-Glc (M00549)
UDP-Gal biosynthesis, Gal => UDP-Gal (M00554)
UDP-GlcNAc biosynthesis, prokaryotes, Fru-6P => UDP-GlcNAc (M00909)
UDP-MurNAc biosynthesis, Fru-6P => UDP-MurNAc (M00995)
